Citrate cycle (TCA cycle) in Anaerobaculum mobile (strain ATCC BAA-54 / DSM 13181 / NGA)
Subsystem of Path2Models BMID000000142336, a genome-scale metabolic model of Anaerobaculum mobile (strain ATCC BAA-54 / DSM 13181 / NGA). It holds 14 reactions and 29 genes.
The model assigns no subsystems; reactions are grouped by the KEGG pathway of their KEGG reaction, so a group may be only a fragment of its pathway. Arrows are two-way because the pipeline did not curate directions.

- H2O + fumarate(2-) ⇌ (S)-malate in the intracellular. (S)-malate hydro-lyase (fumarate-forming) (EC 4.2.1.2), encoded by Anamo_2037 or Anamo_2038.
- H(+) + H(+) + pyruvate + Thiamine diphosphate ⇌ CO(2) + 2-Hydroxyethyl-ThPP in the intracellular. pyruvate:thiamin diphosphate acetaldehydetransferase (decarboxylating) (EC 1.2.4.1, 2.2.1.6, 4.1.1.1), encoded by Anamo_1263 or Anamo_1264 or Anamo_0148 or Anamo_0152 or Anamo_1291 or Anamo_1259 or Anamo_1266 or Anamo_1899 or Anamo_1395 or Anamo_1396 or Anamo_1397.
- H(+) + [Dihydrolipoyllysine-residue acetyltransferase] S-acetyldihydrolipoyllysine + Thiamine diphosphate ⇌ 2-Hydroxyethyl-ThPP + Enzyme N6-(lipoyl)lysine in the intracellular. R03270 (EC 1.2.4.1), encoded by Anamo_1263 or Anamo_1264 or Anamo_1259 or Anamo_1266 or Anamo_1899 or Anamo_1395 or Anamo_1396 or Anamo_1397.
- H(+) + NADH(2-) + Enzyme N6-(lipoyl)lysine ⇌ dihydrolipoylprotein + NAD(+) in the intracellular. enzyme N6-(dihydrolipoyl)lysine:NAD+ oxidoreductase (EC 1.8.1.4), encoded by Anamo_1266 or Anamo_1899 or Anamo_0227 or Anamo_0228 or Anamo_0229 or Anamo_0720 or Anamo_0721 or Anamo_0722 or Anamo_0723 or Anamo_0787 or Anamo_0788 or Anamo_0789 or Anamo_0790 or Anamo_1259 or Anamo_1263 or Anamo_1264 or Anamo_1395 or Anamo_1396 or Anamo_1397.
- dihydrolipoylprotein + acetyl-CoA(4-) ⇌ CoA + [Dihydrolipoyllysine-residue acetyltransferase] S-acetyldihydrolipoyllysine in the intracellular. acetyl-CoA:enzyme N6-(dihydrolipoyl)lysine S-acetyltransferase (EC 2.3.1.12), encoded by Anamo_1259 or Anamo_1263 or Anamo_1264 or Anamo_1266 or Anamo_1899 or Anamo_1395 or Anamo_1396 or Anamo_1397.
- dihydrolipoylprotein + succinyl-CoA(5-) ⇌ CoA + [Dihydrolipoyllysine-residue succinyltransferase] S-succinyldihydrolipoyllysine in the intracellular. succinyl-CoA:enzyme N6-(dihydrolipoyl)lysine S-succinyltransferase (EC 2.3.1.61), encoded by Anamo_0227 or Anamo_0228 or Anamo_0229 or Anamo_0720 or Anamo_0721 or Anamo_0722 or Anamo_0723 or Anamo_0787 or Anamo_0788 or Anamo_0789 or Anamo_0790 or Anamo_1266 or Anamo_1899.
- [Dihydrolipoyllysine-residue succinyltransferase] S-succinyldihydrolipoyllysine + Thiamine diphosphate ⇌ 3-Carboxy-1-hydroxypropyl-ThPP + Enzyme N6-(lipoyl)lysine in the intracellular. R03316 (EC 1.2.4.2), encoded by Anamo_0227 or Anamo_0228 or Anamo_0229 or Anamo_0720 or Anamo_0721 or Anamo_0722 or Anamo_0723 or Anamo_0787 or Anamo_0788 or Anamo_0789 or Anamo_0790 or Anamo_1266 or Anamo_1899.
- 2 H(+) + 2-oxoglutarate + Thiamine diphosphate ⇌ CO(2) + 3-Carboxy-1-hydroxypropyl-ThPP in the intracellular. R00621 (EC 1.2.4.2), encoded by Anamo_0227 or Anamo_0228 or Anamo_0229 or Anamo_0720 or Anamo_0721 or Anamo_0722 or Anamo_0723 or Anamo_0787 or Anamo_0788 or Anamo_0789 or Anamo_0790 or Anamo_1266 or Anamo_1899.
- CO(2) + ADP + phosphoenolpyruvate ⇌ ATP + oxaloacetate in the intracellular. ATP:oxaloacetate carboxy-lyase (transphosphorylating;phosphoenolpyruvate-forming) (EC 4.1.1.49), encoded by Anamo_1321.
- H(+) + oxaloacetate + GTP ⇌ CO(2) + GDP(2-) + phosphoenolpyruvate in the intracellular. GTP:oxaloacetate carboxy-lyase (adding GTP;phosphoenolpyruvate-forming) (EC 4.1.1.32), encoded by Anamo_1321.
- H(+) + CO(2) + reduced ferredoxin + acetyl-CoA(4-) ⇌ CoA + oxidized ferredoxin + pyruvate in the intracellular. pyruvate:ferredoxin 2-oxidoreductase (CoA-acetylating) (EC 1.2.7.-, 1.2.7.1), encoded by Anamo_1395 or Anamo_1396 or Anamo_1397 or Anamo_1259 or Anamo_1263 or Anamo_1264 or Anamo_1266 or Anamo_1899 or Anamo_1952 or Anamo_1752.
- 2 H(+) + CO(2) + 2 reduced ferredoxin + succinyl-CoA(5-) ⇌ CoA + 2 oxidized ferredoxin + 2-oxoglutarate in the intracellular. 2-oxoglutarate:ferredoxin oxidoreductase (decarboxylating) (EC 1.2.7.3), encoded by Anamo_0227 or Anamo_0228 or Anamo_0229 or Anamo_0720 or Anamo_0721 or Anamo_0722 or Anamo_0723 or Anamo_0787 or Anamo_0788 or Anamo_0789 or Anamo_0790 or Anamo_1266 or Anamo_1899.
- pyruvate + ATP + bicarbonate ⇌ H(+) + oxaloacetate + ADP + phosphate in the intracellular. Pyruvate:carbon-dioxide ligase (ADP-forming) (EC 6.4.1.1), encoded by Anamo_0680 or Anamo_2039.
- H(+) + CO(2) + phosphoenolpyruvate + IDP ⇌ ITP(3-) + oxaloacetate in the intracellular. ITP:oxaloacetate carboxy-lyase (adding ITP; phosphoenolpyruvate-forming) (EC 4.1.1.32, 4.1.1.49), encoded by Anamo_1321.